Alanine and aspartate metabolism in Staphylococcus aureus subsp aureus EMRSA16
Subsystem of AGORA2 Staphylococcus aureus subsp aureus EMRSA16, a genome-scale metabolic model of Staphylococcus aureus subsp aureus EMRSA16, version 2.01. It holds 8 reactions and 8 genes.

1. L-alanine dehydrogenase, EC 1.4.1.1
   L-alanine + Water + Nicotinamide adenine dinucleotide => proton + Nicotinamide adenine dinucleotide - reduced + Ammonium + Pyruvate  (cytosol)
   Genes: 585154.3.1069.peg or 585154.3.1732.peg

2. Alanine Racemase, EC 5.1.1.1
   L-alanine <=> D-alanine  (cytosol)
   Genes: 585154.3.2122.peg

3. D-alanine--D-alanine ligase (EC 6.3.2.4)
   2 D-alanine + ATP => ADP + D-Alanyl-D-alanine + proton + hydrogenphosphate  (cytosol)

4. Argininosuccinate Lyase, EC 4.3.2.1
   N(omega)-(L-Arginino)succinate <=> L-arginine + Fumarate  (cytosol)
   Genes: 585154.3.1951_25.peg or 585154.3.869_26.peg

5. Argininosuccinate Synthase, EC 6.3.4.5
   L-aspartate + ATP + L-citrulline => AMP + N(omega)-(L-Arginino)succinate + proton + Diphosphate  (cytosol)
   Genes: 585154.3.870_23.peg

6. Asparagine Synthase (Glutamine-Hydrolysing), EC 6.3.5.4
   L-aspartate + ATP + L-glutamine + Water => AMP + L-asparagine + L-glutamate + proton + Diphosphate  (cytosol)

7. L-Asparagine Amidohydrolase / Cyanoamino Acid Metabolism / Nitrogen Metabolism Ec:3.5.1.1 Ec:3.5.1.38
   L-asparagine + Water => L-aspartate + Ammonium  (cytosol)
   Genes: 585154.3.1108_15.peg

8. Aspartate Transaminase, EC 2.6.1.1
   2-Oxoglutarate + L-aspartate <=> L-glutamate + Oxaloacetate  (cytosol)
   Genes: 585154.3.1981.peg

Genes: 585154.3.1069.peg, 585154.3.1732.peg, 585154.3.2122.peg, 585154.3.1951_25.peg, 585154.3.869_26.peg, 585154.3.870_23.peg, 585154.3.1981.peg, 585154.3.1108_15.peg